One subsystem of 169435.0 (lanl/friendlyNets), a genome-scale metabolic model of Anaerotruncus colihominis: 17 reactions and 21 genes.
The model file names no subsystems; reactions are grouped by the subsystem or pathway that their identifiers have in BiGG, VMH, KEGG or MetaCyc, so a group may be only a fragment of its pathway.

reaction | equation | compartment | EC | gene rule | PMID
dihydrolipoylprotein:NAD+ oxidoreductase | Dihydrolipolprotein + NAD ⇌ Lipoylprotein + NADH + H+ | cytosol | 1.8.1.4 | lpdA [WP_040342149.1] | -
ATP:L-aspartate 4-phosphotransferase | ATP + L-Aspartate ⇌ 4-Phospho-L-aspartate + ADP | cytosol | 2.7.2.4 | NQ528_RS09720 [WP_006877088.1] | -
L-Aspartate-4-semialdehyde:NADP+ oxidoreductase (phosphorylating) | NADPH + H+ + 4-Phospho-L-aspartate → NADP + Phosphate + L-Aspartate4-semialdehyde | cytosol | 1.2.1.11 | asd [WP_006875271.1] | -
L-Homoserine:NAD+ oxidoreductase | L-Homoserine + NAD ⇌ NADH + H+ + L-Aspartate4-semialdehyde | cytosol | 1.1.1.3 | NQ528_RS09730 [WP_006877090.1] | -
L-Homoserine:NADP+ oxidoreductase | NADP + L-Homoserine ⇌ NADPH + H+ + L-Aspartate4-semialdehyde | cytosol | 1.1.1.3 | NQ528_RS09730 [WP_006877090.1] | -
ATP:(R)-glycerate 3-phosphotransferase | Glycerate + ATP → 3-Phosphoglycerate + ADP + H+ | cytosol | 2.7.1.31 | NQ528_RS01240 [WP_006876924.1] | -
3-Phospho-D-glycerate:NAD+ 2-oxidoreductase | NAD + 3-Phosphoglycerate ⇌ 3-Phosphonooxypyruvate + NADH + H+ | cytosol | 1.1.1.95 | NQ528_RS17290 [WP_006873340.1] or NQ528_RS09700 [WP_006877083.1] or NQ528_RS10790 [WP_006874823.1] or NQ528_RS11325 [WP_006874947.1] or NQ528_RS03235 [WP_006873680.1] or NQ528_RS07585 [WP_006875714.1] | -
3-Phosphoserine:2-oxoglutarate aminotransferase | phosphoserine + 2-Oxoglutarate ⇌ L-Glutamate + 3-Phosphonooxypyruvate | cytosol | 2.6.1.52 | serC [WP_040341893.1] | -
L-threonine ammonia-lyase (2-oxobutanoate-forming) | L-Threonine → 2-Oxobutyrate + NH3 | cytosol | 4.3.1.19 | ilvA [WP_006877280.1] | -
ATP:L-homoserine O-phosphotransferase | ATP + L-Homoserine → O-Phospho-L-homoserine + ADP + H+ | cytosol | 2.7.1.39 | thrB [WP_006877089.1] | -
D-serine ammonia-lyase | D-Serine → NH3 + Pyruvate | cytosol | 4.3.1.18 | WP_024730937.1 | -
L-threonine acetaldehyde-lyase (glycine-forming) | L-Threonine ⇌ Glycine + Acetaldehyde | cytosol | 4.1.2.5 | NQ528_RS01620 [WP_006876833.1] | -
5,10-Methylenetetrahydrofolate:glycine hydroxymethyltransferase | H2O + Glycine + 5-10-Methylenetetrahydrofolate ⇌ Tetrahydrofolate + L-Serine | cytosol | 2.1.2.1 | glyA [WP_006872991.1] | -
L-serine ammonia-lyase | L-Serine → Pyruvate + NH3 | cytosol | 4.2.1.13, 4.3.1.17, 4.3.1.19 | ilvA [WP_006877280.1] or (sdaAB [WP_006873722.1] and sdaAA [WP_006873723.1]) | -
L-serine hydro-lyase (adding homocysteine; L-cystathionine-forming) | L-Serine + Homocysteine → H2O + (2R)-2-azaniumyl-4-{[(2R)-2-azaniumyl-2-carboxylatoethyl]sulfanyl}butanoate | cytosol | 4.2.1.22 | - | -
L-Allothreonine acetaldehyde-lyase | L-Allothreonine ⇌ Glycine + Acetaldehyde | cytosol | 4.1.2.48, 4.1.2.49, 4.1.2.5 | NQ528_RS01620 [WP_006876833.1] | -
choline dehydrogenase | NAD + Choline ⇌ Betaine aldehyde + NADH + H+ | cytosol | 1.1.1.1 | NQ528_RS14355 [WP_006874480.1] or NQ528_RS17420 [WP_006874595.1] | -

Genes: ilvA, sdaAB, sdaAA, lpdA, NQ528_RS09720, NQ528_RS01240, glyA, NQ528_RS09730, asd, thrB, NQ528_RS17290, NQ528_RS09700, NQ528_RS10790, NQ528_RS11325, NQ528_RS03235, NQ528_RS07585, WP_024730937.1, NQ528_RS01620, NQ528_RS14355, NQ528_RS17420, serC

Subsystem: Glycine, serine and threonine metabolism